Nitrogen metabolism in Yarrowia lipolytica
Subsystem of v4.1.2 (JBiaggi/GECKO), a genome-scale metabolic model of Yarrowia lipolytica. It holds 4 reactions and 4 genes.

reaction | equation | compartment | EC | gene rule | PMID
y000470: glutamate dehydrogenase (NAD) | 0.238777 prot_Q6C6H1 + H2O + L-glutamate + NAD → 2-oxoglutarate + ammonium + H+ + NADH | cytoplasm | 1.4.1.2 | YALI0E09603g | 14554197
y000471: glutamate dehydrogenase (NADP) | 0.000483867 prot_Q6C1A9 + 2-oxoglutarate + ammonium + H+ + NADPH → H2O + L-glutamate + NADP(+) | cytoplasm | 1.4.1.4 | YALI0F17820g | -
y000476: glutamine synthetase | 0.214606 prot_Q6C3E0 + ammonium + ATP + L-glutamate → ADP + H+ + L-glutamine + phosphate | cytoplasm | 6.3.1.2 | YALI0F00506g | 9611819
y000472: glutamate synthase (NADH2) | 0.929873 prot_Q6CDZ4 + 2-oxoglutarate + H+ + L-glutamine + NADH → 2 L-glutamate + NAD | cytoplasm | 1.4.1.14 | YALI0B19998g | 9657994

Genes: YALI0E09603g, YALI0F17820g, YALI0B19998g, YALI0F00506g